A KEGG organism pathway
Organism: Klebsiella pneumoniae 30684/NJST258_2 (Prokaryotes > Bacteria > Enterobacteria > Klebsiella)
The steps and any description are KEGG's general ones. This genome's genes are matched to them by orthology.

Reaction sequence 1 (genes listed for only part of it)
(1) GTP => Formamidopyrimidine nucleoside triphosphate. GTP + H2O <=> Formamidopyrimidine nucleoside triphosphate (R00428, EC 3.5.4.16). Catalysed by GTP cyclohydrolase IA: KPNJ2_01732.
(2) Formamidopyrimidine nucleoside triphosphate => 2,5-Diaminopyrimidine nucleoside triphosphate. Formamidopyrimidine nucleoside triphosphate + H2O <=> 2,5-Diaminopyrimidine nucleoside triphosphate + Formate (R05046, EC 3.5.4.16). Catalysed by GTP cyclohydrolase IA: KPNJ2_01732.
(3) 2,5-Diaminopyrimidine nucleoside triphosphate <=> 2,5-Diamino-6-(5'-triphosphoryl-3',4'-trihydroxy-2'-oxopentyl)-amino-4-oxopyrimidine (R05048, EC 3.5.4.16). Catalysed by GTP cyclohydrolase IA: KPNJ2_01732.
(4) 2,5-Diamino-6-(5'-triphosphoryl-3',4'-trihydroxy-2'-oxopentyl)-amino-4-oxopyrimidine => 7,8-Dihydroneopterin 3'-triphosphate. 7,8-Dihydroneopterin 3'-triphosphate + H2O <=> 2,5-Diamino-6-(5'-triphosphoryl-3',4'-trihydroxy-2'-oxopentyl)-amino-4-oxopyrimidine (R04639, EC 3.5.4.16). Catalysed by GTP cyclohydrolase IA: KPNJ2_01732.
(5) 7,8-Dihydroneopterin 3'-triphosphate => Dihydroneopterin phosphate. 7,8-Dihydroneopterin 3'-triphosphate + H2O <=> Dihydroneopterin phosphate + Diphosphate (R04638, EC 3.6.1.67). Catalysed by dihydroneopterin triphosphate diphosphatase: KPNJ2_02003.
(6) Dihydroneopterin phosphate => 7,8-Dihydroneopterin. Reaction R04621. No gene is listed for this step.
Alternative to steps 5-6: 7,8-Dihydroneopterin 3'-triphosphate => 7,8-Dihydroneopterin. 7,8-Dihydroneopterin 3'-triphosphate + 3 H2O <=> 7,8-Dihydroneopterin + 3 Orthophosphate (R04620, EC 3.1.3.1). Catalysed by alkaline phosphatase: KPNJ2_04325.
(7) 7,8-Dihydroneopterin => 6-(Hydroxymethyl)-7,8-dihydropterin. 7,8-Dihydroneopterin <=> Glycolaldehyde + 6-(Hydroxymethyl)-7,8-dihydropterin (R03504, EC 4.1.2.25). Catalysed by 7,8-dihydroneopterin aldolase/epimerase/oxygenase: KPNJ2_00744.
(8) 6-(Hydroxymethyl)-7,8-dihydropterin => 6-Hydroxymethyl-7,8-dihydropterin diphosphate. ATP + 6-(Hydroxymethyl)-7,8-dihydropterin <=> AMP + 6-Hydroxymethyl-7,8-dihydropterin diphosphate (R03503, EC 2.7.6.3). Catalysed by 2-amino-4-hydroxy-6-hydroxymethyldihydropteridine diphosphokinase: KPNJ2_04535.
(9) From the product of step 7: 6-(Hydroxymethyl)-7,8-dihydropterin => Dihydropteroate. 6-(Hydroxymethyl)-7,8-dihydropterin + 4-Aminobenzoate <=> Dihydropteroate + H2O (R03066, EC 2.5.1.15). Catalysed by dihydropteroate synthase: KPNJ2_00603.
(10) From the product of step 8: 6-Hydroxymethyl-7,8-dihydropterin diphosphate => Dihydropteroate. 6-Hydroxymethyl-7,8-dihydropterin diphosphate + 4-Aminobenzoate <=> Diphosphate + Dihydropteroate (R03067, EC 2.5.1.15). Catalysed by dihydropteroate synthase: KPNJ2_00603.
(11) Dihydropteroate => Dihydrofolate. ATP + Dihydropteroate + L-Glutamate <=> ADP + Orthophosphate + Dihydrofolate (R02237, EC 6.3.2.12, 6.3.2.17). Catalysed by dihydrofolate synthase / folylpolyglutamate synthase: KPNJ2_01603.
(12) Dihydrofolate <=> Tetrahydrofolate. Tetrahydrofolate + NAD+ <=> Dihydrofolate + NADH + H+ (R00936, EC 1.5.1.3). Catalysed by dihydrofolate reductase: KPNJ2_04648; dihydromonapterin reductase / dihydrofolate reductase: KPNJ2_02967. Alternatively: Tetrahydrofolate + NADP+ <=> Dihydrofolate + NADPH + H+ (R00939, EC 1.5.1.3). Catalysed by dihydrofolate reductase: KPNJ2_04648; dihydromonapterin reductase / dihydrofolate reductase: KPNJ2_02967.

Reaction sequence 2
(1) GTP => Formamidopyrimidine nucleoside triphosphate. Reaction R00428 (KPNJ2_01732), as in step 1 of reaction sequence 1.
(2) Formamidopyrimidine nucleoside triphosphate => 2,5-Diaminopyrimidine nucleoside triphosphate. Reaction R05046 (KPNJ2_01732), as in step 2 of reaction sequence 1.
(3) 2,5-Diaminopyrimidine nucleoside triphosphate => 2,5-Diamino-6-(5'-triphosphoryl-3',4'-trihydroxy-2'-oxopentyl)-amino-4-oxopyrimidine. Reaction R05048 (KPNJ2_01732), as in step 3 of reaction sequence 1.
(4) 2,5-Diamino-6-(5'-triphosphoryl-3',4'-trihydroxy-2'-oxopentyl)-amino-4-oxopyrimidine => 7,8-Dihydroneopterin 3'-triphosphate. Reaction R04639 (KPNJ2_01732), as in step 4 of reaction sequence 1.
(5) 7,8-Dihydroneopterin 3'-triphosphate => 6-Carboxy-5,6,7,8-tetrahydropterin. 7,8-Dihydroneopterin 3'-triphosphate + H2O <=> 6-Carboxy-5,6,7,8-tetrahydropterin + Acetaldehyde + Triphosphate (R09959, EC 4.1.2.50). Catalysed by 6-pyruvoyltetrahydropterin/6-carboxytetrahydropterin synthase: KPNJ2_01150.
(6) 6-Carboxy-5,6,7,8-tetrahydropterin => 7-Carboxy-7-carbaguanine. 6-Carboxy-5,6,7,8-tetrahydropterin <=> 7-Carboxy-7-carbaguanine + Ammonia (R10002, EC 4.3.99.3). Catalysed by 7-carboxy-7-deazaguanine synthase: KPNJ2_01149.
(7) 7-Carboxy-7-carbaguanine => 7-Cyano-7-carbaguanine. 2 ATP + Ammonia + 7-Carboxy-7-carbaguanine <=> 2 AMP + 2 Diphosphate + 7-Cyano-7-carbaguanine (R09978, EC 6.3.4.20). Catalysed by 7-cyano-7-deazaguanine synthase: KPNJ2_04237.
(8) 7-Cyano-7-carbaguanine => 7-Aminomethyl-7-carbaguanine. 7-Aminomethyl-7-carbaguanine + 2 NADP+ <=> 7-Cyano-7-carbaguanine + 2 NADPH + 2 H+ (R07605, EC 1.7.1.13). Catalysed by 7-cyano-7-deazaguanine reductase: KPNJ2_01131.

Reaction sequence 3
(1) GTP => (8S)-3',8-Cyclo-7,8-dihydroguanosine 5'-triphosphate. GTP + S-Adenosyl-L-methionine + Reduced acceptor <=> (8S)-3',8-Cyclo-7,8-dihydroguanosine 5'-triphosphate + 5'-Deoxyadenosine + L-Methionine + Acceptor (R09394, EC 4.1.99.22). Catalysed by GTP 3',8-cyclase: KPNJ2_03762.
(2) (8S)-3',8-Cyclo-7,8-dihydroguanosine 5'-triphosphate => Precursor Z. (8S)-3',8-Cyclo-7,8-dihydroguanosine 5'-triphosphate + H2O <=> Precursor Z + Diphosphate (R11372, EC 4.6.1.17). Catalysed by cyclic pyranopterin monophosphate synthase: KPNJ2_03760.
(3) Precursor Z => Molybdopterin. Precursor Z + 2 Thiocarboxy-[sulfur-carrier protein] <=> Molybdopterin + 2 Sulfur-carrier protein (R09395, EC 2.8.1.12). Catalysed by molybdopterin synthase catalytic subunit: KPNJ2_03758.
(4) Molybdopterin => Adenylated molybdopterin. ATP + Molybdopterin <=> Diphosphate + Adenylated molybdopterin (R09726, EC 2.7.7.75). Catalysed by molybdopterin adenylyltransferase: KPNJ2_03761; molybdopterin adenylyltransferase: KPNJ2_04687.
(5) Adenylated molybdopterin => Molybdoenzyme molybdenum cofactor. Adenylated molybdopterin + Molybdate <=> Molybdoenzyme molybdenum cofactor + AMP + H2O (R09735, EC 2.10.1.1). Catalysed by molybdopterin molybdotransferase: KPNJ2_03705.

Further reactions
GTP => 2,5-Diamino-6-(5-phospho-D-ribosylamino)pyrimidin-4(3H)-one. GTP + 4 H2O <=> Formate + 2,5-Diamino-6-(5-phospho-D-ribosylamino)pyrimidin-4(3H)-one + 2 Orthophosphate (R00425, EC 3.5.4.25). Catalysed by GTP cyclohydrolase II: KPNJ2_03218.
7,8-Dihydroneopterin 3'-triphosphate => 6-Pyruvoyltetrahydropterin. 7,8-Dihydroneopterin 3'-triphosphate <=> 6-Pyruvoyltetrahydropterin + Triphosphate (R04286, EC 4.2.3.12). Catalysed by 6-pyruvoyltetrahydropterin/6-carboxytetrahydropterin synthase: KPNJ2_01150.
7,8-Dihydroneopterin 3'-triphosphate <=> 7,8-Dihydromonapterin 3'-triphosphate (R11082, EC 5.1.99.7). Catalysed by D-erythro-7,8-dihydroneopterin triphosphate epimerase: KPNJ2_01617.
7,8-Dihydroneopterin => 7,8-Dihydroxanthopterin. 7,8-Dihydroneopterin + Oxygen <=> 7,8-Dihydroxanthopterin + Formate + Glycolaldehyde (R11037, EC 1.13.11.81). Catalysed by 7,8-dihydroneopterin aldolase/epimerase/oxygenase: KPNJ2_00744.
7,8-Dihydroneopterin <=> 7,8-Dihydromonapterin (R11073, EC 5.1.99.8). Catalysed by 7,8-dihydroneopterin aldolase/epimerase/oxygenase: KPNJ2_00744.
7,8-Dihydromonapterin => 5,6,7,8-Tetrahydromonapterin. 5,6,7,8-Tetrahydromonapterin + NADP+ <=> 7,8-Dihydromonapterin + NADPH + H+ (R11019, EC 1.5.1.50). Catalysed by dihydromonapterin reductase / dihydrofolate reductase: KPNJ2_02967.
Dihydrofolate <=> Folate. Dihydrofolate + NAD+ <=> Folate + NADH + H+ (R02235, EC 1.5.1.3). Catalysed by dihydrofolate reductase: KPNJ2_04648.
Folate => Tetrahydrofolate. Tetrahydrofolate + 2 NAD+ <=> Folate + 2 NADH + 2 H+ (R00937, EC 1.5.1.3). Catalysed by dihydrofolate reductase: KPNJ2_04648.
Tetrahydrofolate <=> THF-L-glutamate. ATP + Tetrahydrofolate + L-Glutamate <=> ADP + Orthophosphate + THF-L-glutamate (R00942, EC 6.3.2.17). Catalysed by dihydrofolate synthase / folylpolyglutamate synthase: KPNJ2_01603.
Folate => Tetrahydrofolate. Tetrahydrofolate + 2 NADP+ <=> Folate + 2 NADPH + 2 H+ (R00940, EC 1.5.1.3). Catalysed by dihydrofolate reductase: KPNJ2_04648.
Dihydrofolate <=> Folate. Dihydrofolate + NADP+ <=> Folate + NADPH + H+ (R02236, EC 1.5.1.3). Catalysed by dihydrofolate reductase: KPNJ2_04648.
7,8-Dihydrobiopterin => Tetrahydrobiopterin. Tetrahydrobiopterin + NADP+ <=> 7,8-Dihydrobiopterin + NADPH + H+ (R11765, EC 1.5.1.3). Catalysed by dihydrofolate reductase: KPNJ2_04648.
Molybdoenzyme molybdenum cofactor => Guanylyl molybdenum cofactor. Molybdoenzyme molybdenum cofactor + GTP <=> Guanylyl molybdenum cofactor + Diphosphate (R11581, EC 2.7.7.77). Catalysed by molybdenum cofactor guanylyltransferase: KPNJ2_05394.
Chorismate => 4-Amino-4-deoxychorismate. Chorismate + L-Glutamine <=> 4-Amino-4-deoxychorismate + L-Glutamate (R01716, EC 2.6.1.85). Catalysed by para-aminobenzoate synthetase component II: KPNJ2_00392; para-aminobenzoate synthetase component I: KPNJ2_02062.
4-Amino-4-deoxychorismate => 4-Aminobenzoate. 4-Amino-4-deoxychorismate <=> 4-Aminobenzoate + Pyruvate (R05553, EC 4.1.3.38). Catalysed by 4-amino-4-deoxychorismate lyase: KPNJ2_03423.
THF-polyglutamate <=> THF-polyglutamate. ATP + THF-polyglutamate(n) + L-Glutamate <=> ADP + Orthophosphate + THF-polyglutamate(n+1) (R04241, EC 6.3.2.17). Catalysed by dihydrofolate synthase / folylpolyglutamate synthase: KPNJ2_01603.

Name of this pathway: Folate biosynthesis - Klebsiella pneumoniae 30684/NJST258_2
KEGG pathway kps00790
Class: Metabolism > Metabolism of cofactors and vitamins

Modules complete in this genome
Tetrahydrofolate biosynthesis, GTP => THF (M00126)
Molybdenum cofactor biosynthesis, GTP => molybdenum cofactor (M00880)
PreQ1 biosynthesis, GTP => 7-Aminomethyl-7-deazaguanine (M00988)
